One subsystem of Recon3D_copy (cdanielmachado/fluxbound), a genome-scale metabolic model of Homo sapiens: 9 reactions and 100 genes (part 65 of 92).
The model file names no subsystems; reactions are grouped by the subsystem or pathway that their identifiers have in BiGG, VMH, KEGG or MetaCyc, so a group may be only a fragment of its pathway.

(continued) ATP5F1D and ATP5F1E and ATP5PB and ATP5MC3 and ATP5ME and ATP5PF and ATP5PO and ATP5MF) or (ATP5PD and ATP5MG and ATP5MGL and DMAC2L and NSF and ATP5F1A and ATP5F1B and ATP5F1C and ATP5F1D and ATP5F1E and ATP5PB and ATP5MC3 and ATP5ME and ATP5PF and ATP5PO and ATP5MF) or (ATP5PD and ATP5MG and ATP5MGL and DMAC2L and NSF and ATP5F1A and ATP5F1B and ATP5F1C and ATP5F1D and ATP5F1E and ATP5PB and ATP5MC3 and ATP5ME and ATP5PF and ATP5PO and ATP5MF) or (ATP5PD and ATP5MG and ATP5MGL and DMAC2L and NSF and ATP5F1A and ATP5F1B and ATP5F1C and ATP5F1D and ATP5F1E and ATP5PB and ATP5MC3 and ATP5ME and ATP5PF and ATP5PO and ATP5MF) or (ATP5PD and ATP5MG and ATP5MGL and DMAC2L and NSF and ATP5F1A and ATP5F1B and ATP5F1C and ATP5F1D and ATP5F1E and ATP5PB and ATP5MC1 and ATP5ME and ATP5PF and ATP5PO and ATP5MF) or (ATP5PD and ATP5MG and ATP5MGL and DMAC2L and NSF and ATP5F1A and ATP5F1B and ATP5F1C and ATP5F1D and ATP5F1E and ATP5PB and ATP5MC1 and ATP5ME and ATP5PF and ATP5PO and ATP5MF) or (ATP5PD and ATP5MG and ATP5MGL and DMAC2L and NSF and ATP5F1A and ATP5F1B and ATP5F1C and ATP5F1D and ATP5F1E and ATP5PB and ATP5MC1 and ATP5ME and ATP5PF and ATP5PO and ATP5MF) or (ATP5PD and ATP5MG and ATP5MGL and DMAC2L and NSF and ATP5F1A and ATP5F1B and ATP5F1C and ATP5F1D and ATP5F1E and ATP5PB and ATP5MC1 and ATP5ME and ATP5PF and ATP5PO and ATP5MF) or (ATP5PD and ATP5MG and ATP5MGL and DMAC2L and NSF and ATP5F1A and ATP5F1B and ATP5F1C and ATP5F1D and ATP5F1E and ATP5PB and ATP5MC1 and ATP5ME and ATP5PF and ATP5PO and ATP5MF) or (ATP5PD and ATP5MG and ATP5MGL and DMAC2L and NSF and ATP5F1A and ATP5F1B and ATP5F1C and ATP5F1D and ATP5F1E and ATP5PB and ATP5MC1 and ATP5ME and ATP5PF and ATP5PO and ATP5MF) or (ATP5PD and ATP5MG and ATP5MGL and DMAC2L and NSF and ATP5F1A and ATP5F1B and ATP5F1C and ATP5F1D and ATP5F1E and ATP5PB and ATP5MC1 and ATP5ME and ATP5PF and ATP5PO and ATP5MF) or (ATP5PD and ATP5MG and ATP5MGL and DMAC2L and NSF and ATP5F1A and ATP5F1B and ATP5F1C and ATP5F1D and ATP5F1E and ATP5PB and ATP5MC1 and ATP5ME and ATP5PF and ATP5PO and ATP5MF) or (ATP5PD and ATP5MG and ATP5MGL and DMAC2L and NSF and ATP5F1A and ATP5F1B and ATP5F1C and ATP5F1D and ATP5F1E and ATP5PB and ATP5MC1 and ATP5ME and ATP5PF and ATP5PO and ATP5MF) or (ATP5PD and ATP5MG and ATP5MGL and DMAC2L and NSF and ATP5F1A and ATP5F1B and ATP5F1C and ATP5F1D and ATP5F1E and ATP5PB and ATP5MC1 and ATP5ME and ATP5PF and ATP5PO and ATP5MF) or (ATP5PD and ATP5MG and ATP5MGL and DMAC2L and NSF and ATP5F1A and ATP5F1B and ATP5F1C and ATP5F1D and ATP5F1E and ATP5PB and ATP5MC1 and ATP5ME and ATP5PF and ATP5PO and ATP5MF) or (ATP5PD and ATP5MG and ATP5MGL and DMAC2L and NSF and ATP5F1A and ATP5F1B and ATP5F1C and ATP5F1D and ATP5F1E and ATP5PB and ATP5MC1 and ATP5ME and ATP5PF and ATP5PO and ATP5MF) or (ATP5PD and ATP5MG and ATP5MGL and DMAC2L and NSF and ATP5F1A and ATP5F1B and ATP5F1C and ATP5F1D and ATP5F1E and ATP5PB and ATP5MC1 and ATP5ME and ATP5PF and ATP5PO and ATP5MF) or (ATP5PD and ATP5MG and ATP5MGL and DMAC2L and NSF and ATP5F1A and ATP5F1B and ATP5F1C and ATP5F1D and ATP5F1E and ATP5PB and ATP5MC1 and ATP5ME and ATP5PF and ATP5PO and ATP5MF) or (ATP5PD and ATP5MG and ATP5MGL and DMAC2L and NSF and ATP5F1A and ATP5F1B and ATP5F1C and ATP5F1D and ATP5F1E and ATP5PB and ATP5MC1 and ATP5ME and ATP5PF and ATP5PO and ATP5MF) or (ATP5PD and ATP5MG and ATP5MGL and DMAC2L and NSF and ATP5F1A and ATP5F1B and ATP5F1C and ATP5F1D and ATP5F1E and ATP5PB and ATP5MC1 and ATP5ME and ATP5PF and ATP5PO and ATP5MF) or (ATP5PD and ATP5MG and ATP5MGL and DMAC2L and NSF and ATP5F1A and ATP5F1B and ATP5F1C and ATP5F1D and ATP5F1E and ATP5PB and ATP5MC1 and ATP5ME and ATP5PF and ATP5PO and ATP5MF) or (ATP5PD and ATP5MG and ATP5MGL and DMAC2L and NSF and ATP5F1A and ATP5F1B and ATP5F1C and ATP5F1D and ATP5F1E and ATP5PB and ATP5MC1 and ATP5ME and ATP5PF and ATP5PO and ATP5MF) or (ATP5PD and ATP5MG and ATP5MGL and DMAC2L and NSF and ATP5F1A and ATP5F1B and ATP5F1C and ATP5F1D and ATP5F1E and ATP5PB and ATP5MC1 and ATP5ME and ATP5PF and ATP5PO and ATP5MF) or (ATP5PD and ATP5MG and ATP5MGL and DMAC2L and NSF and ATP5F1A and ATP5F1B and ATP5F1C and ATP5F1D and ATP5F1E and ATP5PB and ATP5MC1 and ATP5ME and ATP5PF and ATP5PO and ATP5MF) or (ATP5PD and ATP5MG and ATP5MGL and DMAC2L and NSF and ATP5F1A and ATP5F1B and ATP5F1C and ATP5F1D and ATP5F1E and ATP5PB and ATP5MC1 and ATP5ME and ATP5PF and ATP5PO and ATP5MF) or (ATP5PD and ATP5MG and ATP5MGL and DMAC2L and NSF and ATP5F1A and ATP5F1B and ATP5F1C and ATP5F1D and ATP5F1E and ATP5PB and ATP5MC1 and ATP5ME and ATP5PF and ATP5PO and ATP5MF) or (ATP5PD and ATP5MG and ATP5MGL and DMAC2L and NSF and ATP5F1A and ATP5F1B and ATP5F1C and ATP5F1D and ATP5F1E and ATP5PB and ATP5MC1 and ATP5ME and ATP5PF and ATP5PO and ATP5MF) or (ATP5PD and ATP5MG and ATP5MGL and DMAC2L and NSF and ATP5F1A and ATP5F1B and ATP5F1C and ATP5F1D and ATP5F1E and ATP5PB and ATP5MC1 and ATP5ME and ATP5PF and ATP5PO and ATP5MF) or (ATP5PD and ATP5MG and ATP5MGL and DMAC2L and NSF and ATP5F1A and ATP5F1B and ATP5F1C and ATP5F1D and ATP5F1E and ATP5PB and ATP5MC1 and ATP5ME and ATP5PF and ATP5PO and ATP5MF) or (ATP5PD and ATP5MG and ATP5MGL and DMAC2L and NSF and ATP5F1A and ATP5F1B and ATP5F1C and ATP5F1D and ATP5F1E and ATP5PB and ATP5MC1 and ATP5ME and ATP5PF and ATP5PO and ATP5MF) or (ATP5PD and ATP5MG and ATP5MGL and DMAC2L and NSF and ATP5F1A and ATP5F1B and ATP5F1C and ATP5F1D and ATP5F1E and ATP5PB and ATP5MC1 and ATP5ME and ATP5PF and ATP5PO and ATP5MF) or (ATP5PD and ATP5MG and ATP5MGL and DMAC2L and NSF and ATP5F1A and ATP5F1B and ATP5F1C and ATP5F1D and ATP5F1E and ATP5PB and ATP5MC1 and ATP5ME and ATP5PF and ATP5PO and ATP5MF) or (ATP5PD and ATP5MG and ATP5MGL and DMAC2L and NSF and ATP5F1A and ATP5F1B and ATP5F1C and ATP5F1D and ATP5F1E and ATP5PB and ATP5MC1 and ATP5ME and ATP5PF and ATP5PO and ATP5MF) or (ATP5PD and ATP5MG and ATP5MGL and DMAC2L and NSF and ATP5F1A and ATP5F1B and ATP5F1C and ATP5F1D and ATP5F1E and ATP5PB and ATP5MC1 and ATP5ME and ATP5PF and ATP5PO and ATP5MF) or (ATP5PD and ATP5MG and ATP5MGL and DMAC2L and NSF and ATP5F1A and ATP5F1B and ATP5F1C and ATP5F1D and ATP5F1E and ATP5PB and ATP5MC2 and ATP5ME and ATP5PF and ATP5PO and ATP5MF) or (ATP5PD and ATP5MG and ATP5MGL and DMAC2L and NSF and ATP5F1A and ATP5F1B and ATP5F1C and ATP5F1D and ATP5F1E and ATP5PB and ATP5MC2 and ATP5ME and ATP5PF and ATP5PO and ATP5MF) or (ATP5PD and ATP5MG and ATP5MGL and DMAC2L and NSF and ATP5F1A and ATP5F1B and ATP5F1C and ATP5F1D and ATP5F1E and ATP5PB and ATP5MC2 and ATP5ME and ATP5PF and ATP5PO and ATP5MF) or (ATP5PD and ATP5MG and ATP5MGL and DMAC2L and NSF and ATP5F1A and ATP5F1B and ATP5F1C and ATP5F1D and ATP5F1E and ATP5PB and ATP5MC2 and ATP5ME and ATP5PF and ATP5PO and ATP5MF) or (ATP5PD and ATP5MG and ATP5MGL and DMAC2L and NSF and ATP5F1A and ATP5F1B and ATP5F1C and ATP5F1D and ATP5F1E and ATP5PB and ATP5MC2 and ATP5ME and ATP5PF and ATP5PO and ATP5MF) or (ATP5PD and ATP5MG and ATP5MGL and DMAC2L and NSF and ATP5F1A and ATP5F1B and ATP5F1C and ATP5F1D and ATP5F1E and ATP5PB and ATP5MC2 and ATP5ME and ATP5PF and ATP5PO and ATP5MF) or (ATP5PD and ATP5MG and ATP5MGL and DMAC2L and NSF and ATP5F1A and ATP5F1B and ATP5F1C and ATP5F1D and ATP5F1E and ATP5PB and ATP5MC2 and ATP5ME and ATP5PF and ATP5PO and ATP5MF) or (ATP5PD and ATP5MG and ATP5MGL and DMAC2L and NSF and ATP5F1A and ATP5F1B and ATP5F1C and ATP5F1D and ATP5F1E and ATP5PB and ATP5MC2 and ATP5ME and ATP5PF and ATP5PO and ATP5MF) or (ATP5PD and ATP5MG and ATP5MGL and DMAC2L and NSF and ATP5F1A and ATP5F1B and ATP5F1C and ATP5F1D and ATP5F1E and ATP5PB and ATP5MC2 and ATP5ME and ATP5PF and ATP5PO and ATP5MF) or (ATP5PD and ATP5MG and ATP5MGL and DMAC2L and NSF and ATP5F1A and ATP5F1B and ATP5F1C and ATP5F1D and ATP5F1E and ATP5PB and ATP5MC2 and ATP5ME and ATP5PF and ATP5PO and ATP5MF) or (ATP5PD and ATP5MG and ATP5MGL and DMAC2L and NSF and ATP5F1A and ATP5F1B and ATP5F1C and ATP5F1D and ATP5F1E and ATP5PB and ATP5MC2 and ATP5ME and ATP5PF and ATP5PO and ATP5MF) or (ATP5PD and ATP5MG and ATP5MGL and DMAC2L and NSF and ATP5F1A and ATP5F1B and ATP5F1C and ATP5F1D and ATP5F1E and ATP5PB and ATP5MC2 and ATP5ME and ATP5PF and ATP5PO and ATP5MF) or (ATP5PD and ATP5MG and ATP5MGL and DMAC2L and NSF and ATP5F1A and ATP5F1B and ATP5F1C and ATP5F1D and ATP5F1E and ATP5PB and ATP5MC2 and ATP5ME and ATP5PF and ATP5PO and ATP5MF) or (ATP5PD and ATP5MG and ATP5MGL and DMAC2L and NSF and ATP5F1A and ATP5F1B and ATP5F1C and ATP5F1D and ATP5F1E and ATP5PB and ATP5MC2 and ATP5ME and ATP5PF and ATP5PO and ATP5MF) or (ATP5PD and ATP5MG and ATP5MGL and DMAC2L and NSF and ATP5F1A and ATP5F1B and ATP5F1C and ATP5F1D and ATP5F1E and ATP5PB and ATP5MC2 and ATP5ME and ATP5PF and ATP5PO and ATP5MF) or (ATP5PD and ATP5MG and ATP5MGL and DMAC2L and NSF and ATP5F1A and ATP5F1B and ATP5F1C and ATP5F1D and ATP5F1E and ATP5PB and ATP5MC2 and ATP5ME and ATP5PF and ATP5PO and ATP5MF) or (ATP5PD and ATP5MG and ATP5MGL and DMAC2L and NSF and ATP5F1A and ATP5F1B and ATP5F1C and ATP5F1D and ATP5F1E and ATP5PB and ATP5MC2 and ATP5ME and ATP5PF and ATP5PO and ATP5MF) or (ATP5PD and ATP5MG and ATP5MGL and DMAC2L and NSF and ATP5F1A and ATP5F1B and ATP5F1C and ATP5F1D and ATP5F1E and ATP5PB and ATP5MC2 and ATP5ME and ATP5PF and ATP5PO and ATP5MF) or (ATP5PD and ATP5MG and ATP5MGL and DMAC2L and NSF and ATP5F1A and ATP5F1B and ATP5F1C and ATP5F1D and ATP5F1E and ATP5PB and ATP5MC2 and ATP5ME and ATP5PF and ATP5PO and ATP5MF) or (ATP5PD and ATP5MG and ATP5MGL and DMAC2L and NSF and ATP5F1A and ATP5F1B and ATP5F1C and ATP5F1D and ATP5F1E and ATP5PB and ATP5MC2 and ATP5ME and ATP5PF and ATP5PO and ATP5MF) or (ATP5PD and ATP5MG and ATP5MGL and DMAC2L and NSF and ATP5F1A and ATP5F1B and ATP5F1C and ATP5F1D and ATP5F1E and ATP5PB and ATP5MC2 and ATP5ME and ATP5PF and ATP5PO and ATP5MF) or (ATP5PD and ATP5MG and ATP5MGL and DMAC2L and NSF and ATP5F1A and ATP5F1B and ATP5F1C and ATP5F1D and ATP5F1E and ATP5PB and ATP5MC2 and ATP5ME and ATP5PF and ATP5PO and ATP5MF) or (ATP5PD and ATP5MG and ATP5MGL and DMAC2L and NSF and ATP5F1A and ATP5F1B and ATP5F1C and ATP5F1D and ATP5F1E and ATP5PB and ATP5MC2 and ATP5ME and ATP5PF and ATP5PO and ATP5MF) or (ATP5PD and ATP5MG and ATP5MGL and DMAC2L and NSF and ATP5F1A and ATP5F1B and ATP5F1C and ATP5F1D and ATP5F1E and ATP5PB and ATP5MC2 and ATP5ME and ATP5PF and ATP5PO and ATP5MF) or (ATP5PD and ATP5MG and ATP5MGL and DMAC2L and NSF and ATP5F1A and ATP5F1B and ATP5F1C and ATP5F1D and ATP5F1E and ATP5PB and ATP5MC2 and ATP5ME and ATP5PF and ATP5PO and ATP5MF) or (ATP5PD and ATP5MG and ATP5MGL and DMAC2L and NSF and ATP5F1A and ATP5F1B and ATP5F1C and ATP5F1D and ATP5F1E and ATP5PB and ATP5MC2 and ATP5ME and ATP5PF and ATP5PO and ATP5MF) or (ATP5PD and ATP5MG and ATP5MGL and DMAC2L and NSF and ATP5F1A and ATP5F1B and ATP5F1C and ATP5F1D and ATP5F1E and ATP5PB and ATP5MC2 and ATP5ME and ATP5PF and ATP5PO and ATP5MF) or (ATP5PD and ATP5MG and ATP5MGL and DMAC2L and NSF and ATP5F1A and ATP5F1B and ATP5F1C and ATP5F1D and ATP5F1E and ATP5PB and ATP5MC2 and ATP5ME and ATP5PF and ATP5PO and ATP5MF) or (ATP5PD and ATP5MG and ATP5MGL and DMAC2L and NSF and ATP5F1A and ATP5F1B and ATP5F1C and ATP5F1D and ATP5F1E and ATP5PB and ATP5MC2 and ATP5ME and ATP5PF and ATP5PO and ATP5MF) or (ATP5PD and ATP5MG and ATP5MGL and DMAC2L and NSF and ATP5F1A and ATP5F1B and ATP5F1C and ATP5F1D and ATP5F1E and ATP5PB and ATP5MC2 and ATP5ME and ATP5PF and ATP5PO and ATP5MF) or (ATP5PD and ATP5MG and ATP5MGL and DMAC2L and NSF and ATP5F1A and ATP5F1B and ATP5F1C and ATP5F1D and ATP5F1E and ATP5PB and ATP5MC3 and ATP5ME and ATP5PF and ATP5PO and ATP5MF) or (ATP5PD and ATP5MG and ATP5MGL and DMAC2L and NSF and ATP5F1A and ATP5F1B and ATP5F1C and ATP5F1D and ATP5F1E and ATP5PB and ATP5MC3 and ATP5ME and ATP5PF and ATP5PO and ATP5MF) or (ATP5PD and ATP5MG and ATP5MGL and DMAC2L and NSF and ATP5F1A and ATP5F1B and ATP5F1C and ATP5F1D and ATP5F1E and ATP5PB and ATP5MC3 and ATP5ME and ATP5PF and ATP5PO and ATP5MF) or (ATP5PD and ATP5MG and ATP5MGL and DMAC2L and NSF and ATP5F1A and ATP5F1B and ATP5F1C and ATP5F1D and ATP5F1E and ATP5PB and ATP5MC3 and ATP5ME and ATP5PF and ATP5PO and ATP5MF) or (ATP5PD and ATP5MG and ATP5MGL and DMAC2L and NSF and ATP5F1A and ATP5F1B and ATP5F1C and ATP5F1D and ATP5F1E and ATP5PB and ATP5MC3 and ATP5ME and ATP5PF and ATP5PO and ATP5MF) or (ATP5PD and ATP5MG and ATP5MGL and DMAC2L and NSF and ATP5F1A and ATP5F1B and ATP5F1C and ATP5F1D and ATP5F1E and ATP5PB and ATP5MC3 and ATP5ME and ATP5PF and ATP5PO and ATP5MF) or (ATP5PD and ATP5MG and ATP5MGL and DMAC2L and NSF and ATP5F1A and ATP5F1B and ATP5F1C and ATP5F1D and ATP5F1E and ATP5PB and ATP5MC3 and ATP5ME and ATP5PF and ATP5PO and ATP5MF) or (ATP5PD and ATP5MG and ATP5MGL and DMAC2L and NSF and ATP5F1A and ATP5F1B and ATP5F1C and ATP5F1D and ATP5F1E and ATP5PB and ATP5MC3 and ATP5ME and ATP5PF and ATP5PO and ATP5MF) or (ATP5PD and ATP5MG and ATP5MGL and DMAC2L and NSF and ATP5F1A and ATP5F1B and ATP5F1C and ATP5F1D and ATP5F1E and ATP5PB and ATP5MC3 and ATP5ME and ATP5PF and ATP5PO and ATP5MF) or (ATP5PD and ATP5MG and ATP5MGL and DMAC2L and NSF and ATP5F1A and ATP5F1B and ATP5F1C and ATP5F1D and ATP5F1E and ATP5PB and ATP5MC3 and ATP5ME and ATP5PF and ATP5PO and ATP5MF) or (ATP5PD and ATP5MG and ATP5MGL and DMAC2L and NSF and ATP5F1A and ATP5F1B and ATP5F1C and ATP5F1D and ATP5F1E and ATP5PB and ATP5MC3 and ATP5ME and ATP5PF and ATP5PO and ATP5MF) or (ATP5PD and ATP5MG and ATP5MGL and DMAC2L and NSF and ATP5F1A and ATP5F1B and ATP5F1C and ATP5F1D and ATP5F1E and ATP5PB and ATP5MC3 and ATP5ME and ATP5PF and ATP5PO and ATP5MF) or (ATP5PD and ATP5MG and ATP5MGL and DMAC2L and NSF and ATP5F1A and ATP5F1B and ATP5F1C and ATP5F1D and ATP5F1E and ATP5PB and ATP5MC3 and ATP5ME and ATP5PF and ATP5PO and ATP5MF) or (ATP5PD and ATP5MG and ATP5MGL and DMAC2L and NSF and ATP5F1A and ATP5F1B and ATP5F1C and ATP5F1D and ATP5F1E and ATP5PB and ATP5MC3 and ATP5ME and ATP5PF and ATP5PO and ATP5MF) or (ATP5PD and ATP5MG and ATP5MGL and DMAC2L and NSF and ATP5F1A and ATP5F1B and ATP5F1C and ATP5F1D and ATP5F1E and ATP5PB and ATP5MC3 and ATP5ME and ATP5PF and ATP5PO and ATP5MF) or (ATP5PD and ATP5MG and ATP5MGL and DMAC2L and NSF and ATP5F1A and ATP5F1B and ATP5F1C and ATP5F1D and ATP5F1E and ATP5PB and ATP5MC3 and ATP5ME and ATP5PF and ATP5PO and ATP5MF) or (ATP5PD and ATP5MG and ATP5MGL and DMAC2L and NSF and ATP5F1A and ATP5F1B and ATP5F1C and ATP5F1D and ATP5F1E and ATP5PB and ATP5MC3 and ATP5ME and ATP5PF and ATP5PO and ATP5MF) or (ATP5PD and ATP5MG and ATP5MGL and DMAC2L and NSF and ATP5F1A and ATP5F1B and ATP5F1C and ATP5F1D and ATP5F1E and ATP5PB and ATP5MC3 and ATP5ME and ATP5PF and ATP5PO and ATP5MF) or (ATP5PD and ATP5MG and ATP5MGL and DMAC2L and NSF and ATP5F1A and ATP5F1B and ATP5F1C and ATP5F1D and ATP5F1E and ATP5PB and ATP5MC3 and ATP5ME and ATP5PF and ATP5PO and ATP5MF) or (ATP5PD and ATP5MG and ATP5MGL and DMAC2L and NSF and ATP5F1A and ATP5F1B and ATP5F1C and ATP5F1D and ATP5F1E and ATP5PB and ATP5MC3 and ATP5ME and ATP5PF and ATP5PO and ATP5MF) or (ATP5PD and ATP5MG and ATP5MGL and DMAC2L and NSF and ATP5F1A and ATP5F1B and ATP5F1C and ATP5F1D and ATP5F1E and ATP5PB and ATP5MC3 and ATP5ME and ATP5PF and ATP5PO and ATP5MF) or (ATP5PD and ATP5MG and ATP5MGL and DMAC2L and NSF and ATP5F1A and ATP5F1B and ATP5F1C and ATP5F1D and ATP5F1E and ATP5PB and ATP5MC3 and ATP5ME and ATP5PF and ATP5PO and ATP5MF) or (ATP5PD and ATP5MG and ATP5MGL and DMAC2L and NSF and ATP5F1A and ATP5F1B and ATP5F1C and ATP5F1D and ATP5F1E and ATP5PB and ATP5MC3 and ATP5ME and ATP5PF and ATP5PO and ATP5MF) or (ATP5PD and ATP5MG and ATP5MGL and DMAC2L and NSF and ATP5F1A and ATP5F1B and ATP5F1C and ATP5F1D and ATP5F1E and ATP5PB and ATP5MC3 and ATP5ME and ATP5PF and ATP5PO and ATP5MF) or (ATP5PD and ATP5MG and ATP5MGL and DMAC2L and NSF and ATP5F1A and ATP5F1B and ATP5F1C and ATP5F1D and ATP5F1E and ATP5PB and ATP5MC3 and ATP5ME and ATP5PF and ATP5PO and ATP5MF) or (ATP5PD and ATP5MG and ATP5MGL and DMAC2L and NSF and ATP5F1A and ATP5F1B and ATP5F1C and ATP5F1D and ATP5F1E and ATP5PB and ATP5MC3 and ATP5ME and ATP5PF and ATP5PO and ATP5MF) or (ATP5PD and ATP5MG and ATP5MGL and DMAC2L and NSF and ATP5F1A and ATP5F1B and ATP5F1C and ATP5F1D and ATP5F1E and ATP5PB and ATP5MC3 and ATP5ME and ATP5PF and ATP5PO and ATP5MF) or (ATP5PD and ATP5MG and ATP5MGL and DMAC2L and NSF and ATP5F1A and ATP5F1B and ATP5F1C and ATP5F1D and ATP5F1E and ATP5PB and ATP5MC3 and ATP5ME and ATP5PF and ATP5PO and ATP5MF) or (ATP5PD and ATP5MG and ATP5MGL and DMAC2L and NSF and ATP5F1A and ATP5F1B and ATP5F1C and ATP5F1D and ATP5F1E and ATP5PB and ATP5MC3 and ATP5ME and ATP5PF and ATP5PO and ATP5MF) or (ATP5PD and ATP5MG and ATP5MGL and DMAC2L and NSF and ATP5F1A and ATP5F1B and ATP5F1C and ATP5F1D and ATP5F1E and ATP5PB and ATP5MC3 and ATP5ME and ATP5PF and ATP5PO and ATP5MF) or (ATP5PD and ATP5MG and ATP5MGL and DMAC2L and NSF and ATP5F1A and ATP5F1B and ATP5F1C and ATP5F1D and ATP5F1E and ATP5PB and ATP5MC3 and ATP5ME and ATP5PF and ATP5PO and ATP5MF) or (ATP5PD and ATP5MG and ATP5MGL and DMAC2L and NSF and ATP5F1A and ATP5F1B and ATP5F1C and ATP5F1D and ATP5F1E and ATP5PB and ATP5MC3 and ATP5ME and ATP5PF and ATP5PO and ATP5MF) or (ATP5PD and ATP5MG and ATP5MGL and DMAC2L and NSF and ATP5F1A and ATP5F1B and ATP5F1C and ATP5F1D and ATP5F1E and ATP5PB and ATP5MC3 and ATP5ME and ATP5PF and ATP5PO and ATP5MF) or (ATP5PD and ATP5MG and ATP5MGL and DMAC2L and NSF and ATP5F1A and ATP5F1B and ATP5F1C and ATP5F1D and ATP5F1E and ATP5PB and ATP5MC3 and ATP5ME and ATP5PF and ATP5PO and ATP5MF) or (ATP5PD and ATP5MG and ATP5MGL and DMAC2L and NSF and ATP5F1A and ATP5F1B and ATP5F1C and ATP5F1D and ATP5F1E and ATP5PB and ATP5MC3 and ATP5ME and ATP5PF and ATP5PO and ATP5MF) or (ATP5PD and ATP5MG and ATP5MGL and DMAC2L and NSF and ATP5F1A and ATP5F1B and ATP5F1C and ATP5F1D and ATP5F1E and ATP5PB and ATP5MC3 and ATP5ME and ATP5PF and ATP5PO and ATP5MF) or (ATP5PD and ATP5MG and ATP5MGL and DMAC2L and NSF and ATP5F1A and ATP5F1B and ATP5F1C and ATP5F1D and ATP5F1E and ATP5PB and ATP5MC3 and ATP5ME and ATP5PF and ATP5PO and ATP5MF) or (ATP5PD and ATP5MG and ATP5MGL and DMAC2L and NSF and ATP5F1A and ATP5F1B and ATP5F1C and ATP5F1D and ATP5F1E and ATP5PB and ATP5MC3 and ATP5ME and ATP5PF and ATP5PO and ATP5MF) or (ATP5PD and ATP5MG and ATP5MGL and DMAC2L and NSF and ATP5F1A and ATP5F1B and ATP5F1C and ATP5F1D and ATP5F1E and ATP5PB and ATP5MC3 and ATP5ME and ATP5PF and ATP5PO and ATP5MF) or (ATP5PD and ATP5MG and ATP5MGL and DMAC2L and NSF and ATP5F1A and ATP5F1B and ATP5F1C and ATP5F1D and ATP5F1E and ATP5PB and ATP5MC3 and ATP5ME and ATP5PF and ATP5PO and ATP5MF) or (ATP5PD and ATP5MG and ATP5MGL and DMAC2L and NSF and ATP5F1A and ATP5F1B and ATP5F1C and ATP5F1D and ATP5F1E and ATP5PB and ATP5MC3 and ATP5ME and ATP5PF and ATP5PO and ATP5MF) or (ATP5PD and ATP5MG and ATP5MGL and DMAC2L and NSF and ATP5F1A and ATP5F1B and ATP5F1C and ATP5F1D and ATP5F1E and ATP5PB and ATP5MC3 and ATP5ME and ATP5PF and ATP5PO and ATP5MF) or (ATP5PD and ATP5MG and ATP5MGL and DMAC2L and NSF and ATP5F1A and ATP5F1B and ATP5F1C and ATP5F1D and ATP5F1E and ATP5PB and ATP5MC3 and ATP5ME and ATP5PF and ATP5PO and ATP5MF) or (ATP5PD and ATP5MG and ATP5MGL and DMAC2L and NSF and ATP5F1A and ATP5F1B and ATP5F1C and ATP5F1D and ATP5F1E and ATP5PB and ATP5MC3 and ATP5ME and ATP5PF and ATP5PO and ATP5MF) or (ATP5PD and ATP5MG and ATP5MGL and DMAC2L and NSF and ATP5F1A and ATP5F1B and ATP5F1C and ATP5F1D and ATP5F1E and ATP5PB and ATP5MC3 and ATP5ME and ATP5PF and ATP5PO and ATP5MF) or (ATP5PD and ATP5MG and ATP5MGL and DMAC2L and NSF and ATP5F1A and ATP5F1B and ATP5F1C and ATP5F1D and ATP5F1E and ATP5PB and ATP5MC1 and ATP5ME and ATP5PF and ATP5PO and ATP5MF) or (ATP5PD and ATP5MG and ATP5MGL and DMAC2L and NSF and ATP5F1A and ATP5F1B and ATP5F1C and ATP5F1D and ATP5F1E and ATP5PB and ATP5MC1 and ATP5ME and ATP5PF and ATP5PO and ATP5MF) or (ATP5PD and ATP5MG and ATP5MGL and DMAC2L and NSF and ATP5F1A and ATP5F1B and ATP5F1C and ATP5F1D and ATP5F1E and ATP5PB and ATP5MC1 and ATP5ME and ATP5PF and ATP5PO and ATP5MF) or (ATP5PD and ATP5MG and ATP5MGL and DMAC2L and NSF and ATP5F1A and ATP5F1B and ATP5F1C and ATP5F1D and ATP5F1E and ATP5PB and ATP5MC1 and ATP5ME and ATP5PF and ATP5PO and ATP5MF) or (ATP5PD and ATP5MG and ATP5MGL and DMAC2L and NSF and ATP5F1A and ATP5F1B and ATP5F1C and ATP5F1D and ATP5F1E and ATP5PB and ATP5MC1 and ATP5ME and ATP5PF and ATP5PO and ATP5MF) or (ATP5PD and ATP5MG and ATP5MGL and DMAC2L and NSF and ATP5F1A and ATP5F1B and ATP5F1C and ATP5F1D and ATP5F1E and ATP5PB and ATP5MC1 and ATP5ME and ATP5PF and ATP5PO and ATP5MF) or (ATP5PD and ATP5MG and ATP5MGL and DMAC2L and NSF and ATP5F1A and ATP5F1B and ATP5F1C and ATP5F1D and ATP5F1E and ATP5PB and ATP5MC1 and ATP5ME and ATP5PF and ATP5PO and ATP5MF) or (ATP5PD and ATP5MG and ATP5MGL and DMAC2L and NSF and ATP5F1A and ATP5F1B and ATP5F1C and ATP5F1D and ATP5F1E and ATP5PB and ATP5MC1 and ATP5ME and ATP5PF and ATP5PO and ATP5MF) or (ATP5PD and ATP5MG and ATP5MGL and DMAC2L and NSF and ATP5F1A and ATP5F1B and ATP5F1C and ATP5F1D and ATP5F1E and ATP5PB and ATP5MC1 and ATP5ME and ATP5PF and ATP5PO and ATP5MF) or (ATP5PD and ATP5MG and ATP5MGL and DMAC2L and NSF and ATP5F1A and ATP5F1B and ATP5F1C and ATP5F1D and ATP5F1E and ATP5PB and ATP5MC1 and ATP5ME and ATP5PF and ATP5PO and ATP5MF) or (ATP5PD and ATP5MG and ATP5MGL and DMAC2L and NSF and ATP5F1A and ATP5F1B and ATP5F1C and ATP5F1D and ATP5F1E and ATP5PB and ATP5MC1 and ATP5ME and ATP5PF and ATP5PO and ATP5MF) or (ATP5PD and ATP5MG and ATP5MGL and DMAC2L and NSF and ATP5F1A and ATP5F1B and ATP5F1C and ATP5F1D and ATP5F1E and ATP5PB and ATP5MC1 and ATP5ME and ATP5PF and ATP5PO and ATP5MF) or (ATP5PD and ATP5MG and ATP5MGL and DMAC2L and NSF and ATP5F1A and ATP5F1B and ATP5F1C and ATP5F1D and ATP5F1E and ATP5PB and ATP5MC1 and ATP5ME and ATP5PF and ATP5PO and ATP5MF) or (ATP5PD and ATP5MG and ATP5MGL and DMAC2L and NSF and ATP5F1A and ATP5F1B and ATP5F1C and ATP5F1D and ATP5F1E and ATP5PB and ATP5MC1 and ATP5ME and ATP5PF and ATP5PO and ATP5MF) or (ATP5PD and ATP5MG and ATP5MGL and DMAC2L and NSF and ATP5F1A and ATP5F1B and ATP5F1C and ATP5F1D and ATP5F1E and ATP5PB and ATP5MC1 and ATP5ME and ATP5PF and ATP5PO and ATP5MF) or (ATP5PD and ATP5MG and ATP5MGL and DMAC2L and NSF and ATP5F1A and ATP5F1B and ATP5F1C and ATP5F1D and ATP5F1E and ATP5PB and ATP5MC1 and ATP5ME and ATP5PF and ATP5PO and ATP5MF) or (ATP5PD and ATP5MG and ATP5MGL and DMAC2L and NSF and ATP5F1A and ATP5F1B and ATP5F1C and ATP5F1D and ATP5F1E and ATP5PB and ATP5MC1 and ATP5ME and ATP5PF and ATP5PO and ATP5MF) or (ATP5PD and ATP5MG and ATP5MGL and DMAC2L and NSF and ATP5F1A and ATP5F1B and ATP5F1C and ATP5F1D and ATP5F1E and ATP5PB and ATP5MC1 and ATP5ME and ATP5PF and ATP5PO and ATP5MF) or (ATP5PD and ATP5MG and ATP5MGL and DMAC2L and NSF and ATP5F1A and ATP5F1B and ATP5F1C and ATP5F1D and ATP5F1E and ATP5PB and ATP5MC1 and ATP5ME and ATP5PF and ATP5PO and ATP5MF) or (ATP5PD and ATP5MG and ATP5MGL and DMAC2L and NSF and ATP5F1A and ATP5F1B and ATP5F1C and ATP5F1D and ATP5F1E and ATP5PB and ATP5MC1 and ATP5ME and ATP5PF and ATP5PO and ATP5MF) or (ATP5PD and ATP5MG and ATP5MGL and DMAC2L and NSF and ATP5F1A and ATP5F1B and ATP5F1C and ATP5F1D and ATP5F1E and ATP5PB and ATP5MC1 and ATP5ME and ATP5PF and ATP5PO and ATP5MF) or (ATP5PD and ATP5MG and ATP5MGL and DMAC2L and NSF and ATP5F1A and ATP5F1B and ATP5F1C and ATP5F1D and ATP5F1E and ATP5PB and ATP5MC1 and ATP5ME and ATP5PF and ATP5PO and ATP5MF) or (ATP5PD and ATP5MG and ATP5MGL and DMAC2L and NSF and ATP5F1A and ATP5F1B and ATP5F1C and ATP5F1D and ATP5F1E and ATP5PB and ATP5MC1 and ATP5ME and ATP5PF and ATP5PO and ATP5MF) or (ATP5PD and ATP5MG and ATP5MGL and DMAC2L and NSF and ATP5F1A and ATP5F1B and ATP5F1C and ATP5F1D and ATP5F1E and ATP5PB and ATP5MC1 and ATP5ME and ATP5PF and ATP5PO and ATP5MF) or (ATP5PD and ATP5MG and ATP5MGL and DMAC2L and NSF and ATP5F1A and ATP5F1B and ATP5F1C and ATP5F1D and ATP5F1E and ATP5PB and ATP5MC1 and ATP5ME and ATP5PF and ATP5PO and ATP5MF) or (ATP5PD and ATP5MG and ATP5MGL and DMAC2L and NSF and ATP5F1A and ATP5F1B and ATP5F1C and ATP5F1D and ATP5F1E and ATP5PB and ATP5MC1 and ATP5ME and ATP5PF and ATP5PO and ATP5MF) or (ATP5PD and ATP5MG and ATP5MGL and DMAC2L and NSF and ATP5F1A and ATP5F1B and ATP5F1C and ATP5F1D and ATP5F1E and ATP5PB and ATP5MC1 and ATP5ME and ATP5PF and ATP5PO and ATP5MF) or (ATP5PD and ATP5MG and ATP5MGL and DMAC2L and NSF and ATP5F1A and ATP5F1B and ATP5F1C and ATP5F1D and ATP5F1E and ATP5PB and ATP5MC1 and ATP5ME and ATP5PF and ATP5PO and ATP5MF) or (ATP5PD and ATP5MG and ATP5MGL and DMAC2L and NSF and ATP5F1A and ATP5F1B and ATP5F1C and ATP5F1D and ATP5F1E and ATP5PB and ATP5MC1 and ATP5ME and ATP5PF and ATP5PO and ATP5MF) or (ATP5PD and ATP5MG and ATP5MGL and DMAC2L and NSF and ATP5F1A and ATP5F1B and ATP5F1C and ATP5F1D and ATP5F1E and ATP5PB and ATP5MC1 and ATP5ME and ATP5PF and ATP5PO and ATP5MF) or (ATP5PD and ATP5MG and ATP5MGL and DMAC2L and NSF and ATP5F1A and ATP5F1B and ATP5F1C and ATP5F1D and ATP5F1E and ATP5PB and ATP5MC2 and ATP5ME and ATP5PF and ATP5PO and ATP5MF) or (ATP5PD and ATP5MG and ATP5MGL and DMAC2L and NSF and ATP5F1A and ATP5F1B and ATP5F1C and ATP5F1D and ATP5F1E and ATP5PB and ATP5MC2 and ATP5ME and ATP5PF and ATP5PO and ATP5MF) or (ATP5PD and ATP5MG and ATP5MGL and DMAC2L and NSF and ATP5F1A and ATP5F1B and ATP5F1C and ATP5F1D and ATP5F1E and ATP5PB and ATP5MC2 and ATP5ME and ATP5PF and ATP5PO and ATP5MF) or (ATP5PD and ATP5MG and ATP5MGL and DMAC2L and NSF and ATP5F1A and ATP5F1B and ATP5F1C and ATP5F1D and ATP5F1E and ATP5PB and ATP5MC2 and ATP5ME and ATP5PF and ATP5PO and ATP5MF) or (ATP5PD and ATP5MG and ATP5MGL and DMAC2L and NSF and ATP5F1A and ATP5F1B and ATP5F1C and ATP5F1D and ATP5F1E and ATP5PB and ATP5MC2 and ATP5ME and ATP5PF and ATP5PO and ATP5MF) or (ATP5PD and ATP5MG and ATP5MGL and DMAC2L and NSF and ATP5F1A and ATP5F1B and ATP5F1C and ATP5F1D and ATP5F1E and ATP5PB and ATP5MC2 and ATP5ME and ATP5PF and ATP5PO and ATP5MF) or (ATP5PD and ATP5MG and ATP5MGL and DMAC2L and NSF and ATP5F1A and ATP5F1B and ATP5F1C and ATP5F1D and ATP5F1E and ATP5PB and ATP5MC2 and ATP5ME and ATP5PF and ATP5PO and ATP5MF) or (ATP5PD and ATP5MG and ATP5MGL and DMAC2L and NSF and ATP5F1A and ATP5F1B and ATP5F1C and ATP5F1D and ATP5F1E and ATP5PB and ATP5MC2 and ATP5ME and ATP5PF and ATP5PO and ATP5MF) or (ATP5PD and ATP5MG and ATP5MGL and DMAC2L and NSF and ATP5F1A and ATP5F1B and ATP5F1C and ATP5F1D and ATP5F1E and ATP5PB and ATP5MC2 and ATP5ME and ATP5PF and ATP5PO and ATP5MF) or (ATP5PD and ATP5MG and ATP5MGL and DMAC2L and NSF and ATP5F1A and ATP5F1B and ATP5F1C and ATP5F1D and ATP5F1E and ATP5PB and ATP5MC2 and ATP5ME and ATP5PF and ATP5PO and ATP5MF) or (ATP5PD and ATP5MG and ATP5MGL and DMAC2L and NSF and ATP5F1A and ATP5F1B and ATP5F1C and ATP5F1D and ATP5F1E and ATP5PB and ATP5MC2 and ATP5ME and ATP5PF and ATP5PO and ATP5MF) or (ATP5PD and ATP5MG and ATP5MGL and DMAC2L and NSF and ATP5F1A and ATP5F1B and ATP5F1C and ATP5F1D and ATP5F1E and ATP5PB and ATP5MC2 and ATP5ME and ATP5PF and ATP5PO and ATP5MF) or (ATP5PD and ATP5MG and ATP5MGL and DMAC2L and NSF and ATP5F1A and ATP5F1B and ATP5F1C and ATP5F1D and ATP5F1E and ATP5PB and ATP5MC2 and ATP5ME and ATP5PF and ATP5PO and ATP5MF) or (ATP5PD and ATP5MG and ATP5MGL and DMAC2L and NSF and ATP5F1A and ATP5F1B and ATP5F1C and ATP5F1D and ATP5F1E and ATP5PB and ATP5MC2 and ATP5ME and ATP5PF and ATP5PO and ATP5MF) or (ATP5PD and ATP5MG and ATP5MGL and DMAC2L and NSF and ATP5F1A and ATP5F1B and ATP5F1C and ATP5F1D and ATP5F1E and ATP5PB and ATP5MC2 and ATP5ME and ATP5PF and ATP5PO and ATP5MF) or (ATP5PD and ATP5MG and ATP5MGL and DMAC2L and NSF and ATP5F1A and ATP5F1B and ATP5F1C and ATP5F1D and ATP5F1E and ATP5PB and ATP5MC2 and ATP5ME and ATP5PF and ATP5PO and ATP5MF) or (ATP5PD and ATP5MG and ATP5MGL and DMAC2L and NSF and ATP5F1A and ATP5F1B and ATP5F1C and ATP5F1D and ATP5F1E and ATP5PB and ATP5MC2 and ATP5ME and ATP5PF and ATP5PO and ATP5MF) or (ATP5PD and ATP5MG and ATP5MGL and DMAC2L and NSF and ATP5F1A and ATP5F1B and ATP5F1C and ATP5F1D and ATP5F1E and ATP5PB and ATP5MC2 and ATP5ME and ATP5PF and ATP5PO and ATP5MF) or (ATP5PD and ATP5MG and ATP5MGL and DMAC2L and NSF and ATP5F1A and ATP5F1B and ATP5F1C and ATP5F1D and ATP5F1E and ATP5PB and ATP5MC2 and ATP5ME and ATP5PF and ATP5PO and ATP5MF) or (ATP5PD and ATP5MG and ATP5MGL and DMAC2L and NSF and ATP5F1A and ATP5F1B and ATP5F1C and ATP5F1D and ATP5F1E and ATP5PB and ATP5MC2 and ATP5ME and ATP5PF and ATP5PO and ATP5MF) or (ATP5PD and ATP5MG and ATP5MGL and DMAC2L and NSF and ATP5F1A and ATP5F1B and ATP5F1C and ATP5F1D and ATP5F1E and ATP5PB and ATP5MC2 and ATP5ME and ATP5PF and ATP5PO and ATP5MF) or (ATP5PD and ATP5MG and ATP5MGL and DMAC2L and NSF and ATP5F1A and ATP5F1B and ATP5F1C and ATP5F1D and ATP5F1E and ATP5PB and ATP5MC2 and ATP5ME and ATP5PF and ATP5PO and ATP5MF) or (ATP5PD and ATP5MG and ATP5MGL and DMAC2L and NSF and ATP5F1A and ATP5F1B and ATP5F1C and ATP5F1D and ATP5F1E and ATP5PB and ATP5MC2 and ATP5ME and ATP5PF and ATP5PO and ATP5MF) or (ATP5PD and ATP5MG and ATP5MGL and DMAC2L and NSF and ATP5F1A and ATP5F1B and ATP5F1C and ATP5F1D and ATP5F1E and ATP5PB and ATP5MC2 and ATP5ME and ATP5PF and ATP5PO and ATP5MF) or (ATP5PD and ATP5MG and ATP5MGL and DMAC2L and NSF and ATP5F1A and ATP5F1B and ATP5F1C and ATP5F1D and ATP5F1E and ATP5PB and ATP5MC2 and ATP5ME and ATP5PF and ATP5PO and ATP5MF) or (ATP5PD and ATP5MG and ATP5MGL and DMAC2L and NSF and ATP5F1A and ATP5F1B and ATP5F1C and ATP5F1D and ATP5F1E and ATP5PB and ATP5MC2 and ATP5ME and ATP5PF and ATP5PO and ATP5MF) or (ATP5PD and ATP5MG and ATP5MGL and DMAC2L and NSF and ATP5F1A and ATP5F1B and ATP5F1C and ATP5F1D and ATP5F1E and ATP5PB and ATP5MC2 and ATP5ME and ATP5PF and ATP5PO and ATP5MF) or (ATP5PD and ATP5MG and ATP5MGL

Subsystem: Oxidative Phosphorylation